poly(ribitol phosphate) wall teichoic acid biosynthesis I (B. subtilis) in an organism or community that the file does not name
Subsystem of metaCyc (sthiele/pyasp), a genome-scale metabolic model of an organism or community that the file does not name. It holds 3 reactions.
The model file names no subsystems; reactions are grouped by the subsystem or pathway that their identifiers have in BiGG, VMH, KEGG or MetaCyc, so a group may be only a fragment of its pathway.

1. D-Ribitol-5-phosphate:NAD+ 2-oxidoreductase (RIBITOL-5-PHOSPHATE-2-DEHYDROGENASE-RXN)
   NAD(P)+: + D-ribitol 5-phosphate: C5H11O8P <=> NAD(P)H: HNAD(P)+ + D-ribulose-5-phosphate: C5H9O8P  (CCO-CYTOSOL)

2. UDP-N-acetyl-D-mannosamine:N-acetyl-beta-D- (TEICHOICSYN2-RXN)
   undecaprenyl-N-acetyl-alpha-D-glucosaminyl-pyrophosphate: C63H103NO12P2 + UDP-N-acetyl-D-mannosamine: C17H25N3O17P2 <=> H+: H + prenyl-P-P-GlcNAc-ManNAc: C71H116N2O17P2 + UDP: C9H11N2O12P2  (CCO-CYTOSOL)

3. TEICHOICSYN3-RXN
   prenyl-P-P-GlcNAc-ManNAc: C71H116N2O17P2 + CDP-glycerol: C12H19N3O13P2 <=> H+: H + prenyl-P-P-GlcNAc-ManNAc-P-Gro: C74H122N2O22P3 + CMP: C9H12N3O8P  (CCO-CYTOSOL)